Peptide metabolism in Escherichia coli 3 2303
Subsystem of AGORA2 Escherichia coli 3 2303, a genome-scale metabolic model of Escherichia coli 3 2303, version 2.01. It holds 18 reactions and 10 genes.

- L-alanyl-L-aspartate + Water <-> L-alanine + L-aspartate in the cytosol. Hydrolysis of L-alanyl-L-aspartate (EC 3.4.11.23), encoded by (EC32303_RS01695 or WP_001018194.1) or EC32303_RS05190 or EC32303_RS11205 or EC32303_RS16510 or EC32303_RS02080 or EC32303_RS22510 or (WP_000133594.1 or EC32303_RS08350) or (EC32303_RS22510 or EC32303_RS05475).
- L-alanyl-L-glutamine + Water <-> L-alanine + L-glutamine in the cytosol. Hydrolysis of L-alanyl-L-glutamine (EC 3.4.11.23), encoded by (EC32303_RS01695 or WP_001018194.1) or EC32303_RS05190 or EC32303_RS11205 or EC32303_RS16510 or EC32303_RS02080 or EC32303_RS22510 or (EC32303_RS08350 or WP_000133594.1) or (EC32303_RS05475 or EC32303_RS22510).
- L-alanyl-L-glutamate + Water <-> L-alanine + L-glutamate in the cytosol. Hydrolysis of L-alanyl-L-glutamate (EC 3.4.11.23), encoded by (WP_001018194.1 or EC32303_RS01695) or EC32303_RS05190 or EC32303_RS11205 or EC32303_RS16510 or EC32303_RS02080 or EC32303_RS22510 or (EC32303_RS08350 or WP_000133594.1) or (EC32303_RS05475 or EC32303_RS22510).
- L-alanylglycine + Water <-> L-alanine + Glycine in the cytosol. Hydrolysis of L-alanylglycine (EC 3.4.11.23), encoded by (WP_001018194.1 or EC32303_RS01695) or EC32303_RS05190 or EC32303_RS11205 or EC32303_RS16510 or EC32303_RS02080 or EC32303_RS22510 or (EC32303_RS08350 or WP_000133594.1) or (EC32303_RS22510 or EC32303_RS05475).
- L-alanyl-L-histidine + Water <-> L-alanine + L-histidine in the cytosol. Hydrolysis of L-alanyl-L-histidine (EC 3.4.11.23), encoded by (WP_001018194.1 or EC32303_RS01695) or EC32303_RS05190 or EC32303_RS11205 or EC32303_RS16510 or EC32303_RS02080 or EC32303_RS22510 or (WP_000133594.1 or EC32303_RS08350) or (EC32303_RS05475 or EC32303_RS22510).
- L-alanyl-L-leucine + Water <-> L-alanine + L-leucine in the cytosol. Hydrolysis of L-alanyl-L-leucine (EC 3.4.11.23), encoded by (EC32303_RS01695 or WP_001018194.1) or EC32303_RS05190 or EC32303_RS11205 or EC32303_RS16510 or EC32303_RS02080 or EC32303_RS22510 or (WP_000133594.1 or EC32303_RS08350) or (EC32303_RS05475 or EC32303_RS22510).
- L-alanyl-L-threonine + Water <-> L-alanine + L-threonine in the cytosol. Hydrolysis of L-alanyl-L-threonine (EC 3.4.11.23), encoded by (EC32303_RS01695 or WP_001018194.1) or EC32303_RS05190 or EC32303_RS11205 or EC32303_RS16510 or EC32303_RS02080 or EC32303_RS22510 or (WP_000133594.1 or EC32303_RS08350) or (EC32303_RS22510 or EC32303_RS05475).
- Water + L-methionyl-L-alanine <-> L-alanine + L-methionine in the cytosol. Hydrolysis of L-methionyl-L-alanine (EC 3.4.11.23), encoded by (WP_001018194.1 or EC32303_RS01695) or EC32303_RS05190 or EC32303_RS11205 or EC32303_RS16510 or EC32303_RS02080 or EC32303_RS22510 or (EC32303_RS08350 or WP_000133594.1) or (EC32303_RS22510 or EC32303_RS05475).
- Glycyl-L-methionine + Water <-> Glycine + L-methionine in the cytosol. Hydrolysis of Glycyl-L-methionine (EC 3.4.11.23), encoded by (WP_001018194.1 or EC32303_RS01695) or EC32303_RS05190 or EC32303_RS11205 or EC32303_RS16510 or EC32303_RS02080 or EC32303_RS22510 or (EC32303_RS08350 or WP_000133594.1) or (EC32303_RS22510 or EC32303_RS05475).
- Glycyl-L-asparagine + Water <-> L-asparagine + Glycine in the cytosol. Hydrolysis of Glycyl-L-asparagine (EC 3.4.11.23), encoded by (EC32303_RS01695 or WP_001018194.1) or EC32303_RS05190 or EC32303_RS11205 or EC32303_RS16510 or EC32303_RS02080 or EC32303_RS22510 or (EC32303_RS08350 or WP_000133594.1) or (EC32303_RS22510 or EC32303_RS05475).
- Glycyl-L-aspartate + Water <-> L-aspartate + Glycine in the cytosol. Hydrolysis of Glycyl-L-aspartate (EC 3.4.11.23), encoded by (WP_001018194.1 or EC32303_RS01695) or EC32303_RS05190 or EC32303_RS11205 or EC32303_RS16510 or EC32303_RS02080 or EC32303_RS22510 or (EC32303_RS08350 or WP_000133594.1) or (EC32303_RS22510 or EC32303_RS05475).
- Glycyl-L-glutamine + Water <-> L-glutamine + Glycine in the cytosol. Hydrolysis of Glycyl-L-glutamine (EC 3.4.11.23), encoded by (EC32303_RS01695 or WP_001018194.1) or EC32303_RS05190 or EC32303_RS11205 or EC32303_RS16510 or EC32303_RS02080 or EC32303_RS22510 or (EC32303_RS08350 or WP_000133594.1) or (EC32303_RS05475 or EC32303_RS22510).
- Glycyl-L-glutamate + Water <-> L-glutamate + Glycine in the cytosol. Hydrolysis of Glycyl-L-glutamate (EC 3.4.11.23), encoded by (WP_001018194.1 or EC32303_RS01695) or EC32303_RS05190 or EC32303_RS11205 or EC32303_RS16510 or EC32303_RS02080 or EC32303_RS22510 or (WP_000133594.1 or EC32303_RS08350) or (EC32303_RS22510 or EC32303_RS05475).
- Glycylleucine + Water <-> Glycine + L-leucine in the cytosol. Hydrolysis of Glycylleucine (EC 3.4.11.2), encoded by (WP_001018194.1 or EC32303_RS01695) or EC32303_RS05190 or EC32303_RS11205 or EC32303_RS16510 or EC32303_RS02080 or EC32303_RS22510 or (EC32303_RS08350 or WP_000133594.1) or (EC32303_RS22510 or EC32303_RS05475).
- Glycylphenylalanine + Water <-> Glycine + L-phenylalanine in the cytosol. Hydrolysis of Glycylphenylalanine (EC 3.4.11.2), encoded by (WP_001018194.1 or EC32303_RS01695) or EC32303_RS05190 or EC32303_RS11205 or EC32303_RS16510 or EC32303_RS02080 or EC32303_RS22510 or (EC32303_RS08350 or WP_000133594.1) or (EC32303_RS22510 or EC32303_RS05475).
- Glycylproline + Water <-> Glycine + L-proline in the cytosol. Hydrolysis of Prolylglycine (EC 3.4.13.18), encoded by (EC32303_RS01695 or WP_001018194.1) or EC32303_RS05190 or EC32303_RS11205 or EC32303_RS16510 or EC32303_RS02080 or EC32303_RS22510 or (EC32303_RS08350 or WP_000133594.1) or (EC32303_RS05475 or EC32303_RS22510).
- Glycyl-L-tyrosine + Water <-> Glycine + L-tyrosine in the cytosol. Hydrolysis of Glycyl-L-tyrosine (EC 3.4.11.23), encoded by (WP_001018194.1 or EC32303_RS01695) or EC32303_RS05190 or EC32303_RS11205 or EC32303_RS16510 or EC32303_RS02080 or EC32303_RS22510 or (WP_000133594.1 or EC32303_RS08350) or (EC32303_RS22510 or EC32303_RS05475).
- Gly-Cys + Water -> L-cysteine + Glycine in the cytosol. Gly-Cys aminopeptidase, encoded by (WP_001018194.1 or EC32303_RS01695) or EC32303_RS05190 or EC32303_RS11205 or EC32303_RS16510 or EC32303_RS02080 or EC32303_RS22510 or (WP_000133594.1 or EC32303_RS08350) or (EC32303_RS22510 or EC32303_RS05475).

Genes: EC32303_RS01695, WP_001018194.1, EC32303_RS05190, EC32303_RS11205, EC32303_RS16510, EC32303_RS02080, EC32303_RS22510, WP_000133594.1, EC32303_RS08350, EC32303_RS05475